Pathway: Biosynthesis of amino acids - Sorangium cellulosum So ce56
KEGG pathway scl01230
Organism: Sorangium cellulosum So ce56 (Prokaryotes > Bacteria > Myxococcota > Sorangium)
Projected from a reference pathway through KEGG orthologs, so not all of it need apply to this organism.
Class: Pathway map

Valine/isoleucine biosynthesis, pyruvate => valine / 2-oxobutanoate => isoleucine (module M00019, complete in this genome):
1) Pyruvate => (S)-2-Acetolactate. (S)-2-Acetolactate + CO2 <=> 2 Pyruvate (R00226, EC 2.2.1.6). Catalysed by acetolactate synthase I/II/III large subunit: ilvB1 (sce1214), ilvB2 (sce3730), ilvG2 (sce8755); acetolactate synthase I/III small subunit: ilvN (sce3731).
2) (S)-2-Acetolactate <=> 3-Hydroxy-3-methyl-2-oxobutanoic acid (R05071, EC 1.1.1.86). Catalysed by ketol-acid reductoisomerase: ilvC (sce3732).
3) 3-Hydroxy-3-methyl-2-oxobutanoic acid => (R)-2,3-Dihydroxy-3-methylbutanoate. (R)-2,3-Dihydroxy-3-methylbutanoate + NADP+ <=> 3-Hydroxy-3-methyl-2-oxobutanoic acid + NADPH + H+ (R04440, EC 1.1.1.86). Catalysed by ketol-acid reductoisomerase: ilvC.
- Alternative to steps 2-3: (S)-2-Acetolactate => (R)-2,3-Dihydroxy-3-methylbutanoate. (R)-2,3-Dihydroxy-3-methylbutanoate + NADP+ <=> (S)-2-Acetolactate + NADPH + H+ (R04439, EC 1.1.1.86). Catalysed by ketol-acid reductoisomerase: ilvC.
4) (R)-2,3-Dihydroxy-3-methylbutanoate => 3-Methyl-2-oxobutanoic acid. (R)-2,3-Dihydroxy-3-methylbutanoate <=> 3-Methyl-2-oxobutanoic acid + H2O (R04441, EC 4.2.1.9). Catalysed by dihydroxy-acid dehydratase: ilvD2 (sce5328).
5) 3-Methyl-2-oxobutanoic acid <=> L-Valine. L-Valine + 2-Oxoglutarate <=> 3-Methyl-2-oxobutanoic acid + L-Glutamate (R01214, EC 2.6.1.42). Catalysed by branched-chain amino acid aminotransferase: ilvE1 (sce0176), ilvE2 (sce0253), ilvE3 (sce6015).
6) New starting compound: 2-Oxobutanoate => (S)-2-Aceto-2-hydroxybutanoate. Pyruvate + 2-Oxobutanoate <=> (S)-2-Aceto-2-hydroxybutanoate + CO2 (R08648, EC 2.2.1.6). Catalysed by acetolactate synthase I/II/III large subunit: ilvB1, ilvB2, ilvG2; acetolactate synthase I/III small subunit: ilvN.
7) (S)-2-Aceto-2-hydroxybutanoate <=> (R)-3-Hydroxy-3-methyl-2-oxopentanoate (R05069, EC 1.1.1.86). Catalysed by ketol-acid reductoisomerase: ilvC.
8) (R)-3-Hydroxy-3-methyl-2-oxopentanoate => (R)-2,3-Dihydroxy-3-methylpentanoate. (R)-2,3-Dihydroxy-3-methylpentanoate + NADP+ <=> (R)-3-Hydroxy-3-methyl-2-oxopentanoate + NADPH + H+ (R05068, EC 1.1.1.86). Catalysed by ketol-acid reductoisomerase: ilvC.
9) (R)-2,3-Dihydroxy-3-methylpentanoate => (S)-3-Methyl-2-oxopentanoic acid. (R)-2,3-Dihydroxy-3-methylpentanoate <=> (S)-3-Methyl-2-oxopentanoic acid + H2O (R05070, EC 4.2.1.9). Catalysed by dihydroxy-acid dehydratase: ilvD2.
10) (S)-3-Methyl-2-oxopentanoic acid <=> L-Isoleucine. L-Isoleucine + 2-Oxoglutarate <=> (S)-3-Methyl-2-oxopentanoic acid + L-Glutamate (R02199, EC 2.6.1.42). Catalysed by branched-chain amino acid aminotransferase: ilvE1, ilvE2, ilvE3.

Lysine biosynthesis, succinyl-DAP pathway, aspartate => lysine (module M00016, complete in this genome):
1) L-Aspartate => 4-Phospho-L-aspartate. ATP + L-Aspartate <=> ADP + 4-Phospho-L-aspartate (R00480, EC 2.7.2.4). Catalysed by aspartate kinase: lysC1 (sce2535), lysC2 (sce6246), sce9261.
2) 4-Phospho-L-aspartate => L-Aspartate 4-semialdehyde. L-Aspartate 4-semialdehyde + Orthophosphate + NADP+ <=> 4-Phospho-L-aspartate + NADPH + H+ (R02291, EC 1.2.1.11). Catalysed by aspartate-semialdehyde dehydrogenase: asd (sce5347).
3) L-Aspartate 4-semialdehyde => (2S,4S)-4-Hydroxy-2,3,4,5-tetrahydrodipicolinate. L-Aspartate 4-semialdehyde + Pyruvate <=> (2S,4S)-4-Hydroxy-2,3,4,5-tetrahydrodipicolinate + H2O (R10147, EC 4.3.3.7). Catalysed by 4-hydroxy-tetrahydrodipicolinate synthase: dapA (sce8027).
4) (2S,4S)-4-Hydroxy-2,3,4,5-tetrahydrodipicolinate => 2,3,4,5-Tetrahydrodipicolinate. 2,3,4,5-Tetrahydrodipicolinate + NAD+ + H2O <=> (2S,4S)-4-Hydroxy-2,3,4,5-tetrahydrodipicolinate + NADH + H+ (R04198, EC 1.17.1.8). Catalysed by 4-hydroxy-tetrahydrodipicolinate reductase: dapB (sce8028). Alternatively: 2,3,4,5-Tetrahydrodipicolinate + NADP+ + H2O <=> (2S,4S)-4-Hydroxy-2,3,4,5-tetrahydrodipicolinate + NADPH + H+ (R04199, EC 1.17.1.8). Catalysed by 4-hydroxy-tetrahydrodipicolinate reductase: dapB.
5) 2,3,4,5-Tetrahydrodipicolinate => N-Succinyl-2-L-amino-6-oxoheptanedioate. Succinyl-CoA + 2,3,4,5-Tetrahydrodipicolinate + H2O <=> CoA + N-Succinyl-2-L-amino-6-oxoheptanedioate (R04365, EC 2.3.1.117). Catalysed by 2,3,4,5-tetrahydropyridine-2,6-dicarboxylate N-succinyltransferase: dapD (sce2951).
6) N-Succinyl-2-L-amino-6-oxoheptanedioate => N-Succinyl-LL-2,6-diaminoheptanedioate. N-Succinyl-LL-2,6-diaminoheptanedioate + 2-Oxoglutarate <=> N-Succinyl-2-L-amino-6-oxoheptanedioate + L-Glutamate (R04475, EC 2.6.1.17). Catalysed by acetylornithine/N-succinyldiaminopimelate aminotransferase: argD (sce0005); N-succinyldiaminopimelate aminotransferase: sce3029.
7) N-Succinyl-LL-2,6-diaminoheptanedioate => LL-2,6-Diaminoheptanedioate. N-Succinyl-LL-2,6-diaminoheptanedioate + H2O <=> Succinate + LL-2,6-Diaminoheptanedioate (R02734, EC 3.5.1.18). Catalysed by succinyl-diaminopimelate desuccinylase: dapE2 (sce2952), dapE3 (sce6318).
8) LL-2,6-Diaminoheptanedioate <=> meso-2,6-Diaminoheptanedioate (R02735, EC 5.1.1.7). Catalysed by diaminopimelate epimerase: dapF (sce8155).
9) meso-2,6-Diaminoheptanedioate => L-Lysine. meso-2,6-Diaminoheptanedioate <=> L-Lysine + CO2 (R00451, EC 4.1.1.20). Catalysed by diaminopimelate decarboxylase: unnamed protein product (sce5556), lysA (sce7038).

Histidine biosynthesis, PRPP => histidine (module M00026, complete in this genome):
1) 5-Phospho-alpha-D-ribose 1-diphosphate => 1-(5-Phospho-D-ribosyl)-ATP. 1-(5-Phospho-D-ribosyl)-ATP + Diphosphate <=> ATP + 5-Phospho-alpha-D-ribose 1-diphosphate (R01071, EC 2.4.2.17). Catalysed by ATP phosphoribosyltransferase: hisG (sce9144); ATP phosphoribosyltransferase regulatory subunit: hisZ (sce8896).
2) 1-(5-Phospho-D-ribosyl)-ATP => Phosphoribosyl-AMP. 1-(5-Phospho-D-ribosyl)-ATP + H2O <=> Phosphoribosyl-AMP + Diphosphate (R04035, EC 3.6.1.31). Catalysed by phosphoribosyl-AMP cyclohydrolase / phosphoribosyl-ATP pyrophosphohydrolase: hisIE (sce0397).
3) Phosphoribosyl-AMP => 5-(5-Phospho-D-ribosylaminoformimino)-1-(5-phosphoribosyl)-imidazole-4-carboxamide. Phosphoribosyl-AMP + H2O <=> 5-(5-Phospho-D-ribosylaminoformimino)-1-(5-phosphoribosyl)-imidazole-4-carboxamide (R04037, EC 3.5.4.19). Catalysed by phosphoribosyl-AMP cyclohydrolase / phosphoribosyl-ATP pyrophosphohydrolase: hisIE.
4) 5-(5-Phospho-D-ribosylaminoformimino)-1-(5-phosphoribosyl)-imidazole-4-carboxamide <=> N-(5'-Phospho-D-1'-ribulosylformimino)-5-amino-1-(5''-phospho-D-ribosyl)-4-imidazolecarboxamide (R04640, EC 5.3.1.16). Catalysed by phosphoribosylformimino-5-aminoimidazole carboxamide ribotide isomerase: hisA (sce2813).
5) N-(5'-Phospho-D-1'-ribulosylformimino)-5-amino-1-(5''-phospho-D-ribosyl)-4-imidazolecarboxamide => D-erythro-1-(Imidazol-4-yl)glycerol 3-phosphate. N-(5'-Phospho-D-1'-ribulosylformimino)-5-amino-1-(5''-phospho-D-ribosyl)-4-imidazolecarboxamide + L-Glutamine <=> D-erythro-1-(Imidazol-4-yl)glycerol 3-phosphate + 1-(5'-Phosphoribosyl)-5-amino-4-imidazolecarboxamide + L-Glutamate (R04558, EC 4.3.2.10). Catalysed by imidazole glycerol-phosphate synthase subunit HisF: hisF (sce5886); imidazole glycerol-phosphate synthase subunit HisH: hisH (sce2823).
6) D-erythro-1-(Imidazol-4-yl)glycerol 3-phosphate => 3-(Imidazol-4-yl)-2-oxopropyl phosphate. D-erythro-1-(Imidazol-4-yl)glycerol 3-phosphate <=> 3-(Imidazol-4-yl)-2-oxopropyl phosphate + H2O (R03457, EC 4.2.1.19). Catalysed by imidazoleglycerol-phosphate dehydratase: hisB (sce2824).
7) 3-(Imidazol-4-yl)-2-oxopropyl phosphate => L-Histidinol phosphate. L-Histidinol phosphate + 2-Oxoglutarate <=> 3-(Imidazol-4-yl)-2-oxopropyl phosphate + L-Glutamate (R03243, EC 2.6.1.9). Catalysed by histidinol-phosphate aminotransferase: hisC1 (sce2262), hisC2 (sce4215), hisC3 (sce8855), hisC4 (sce8915).
8) L-Histidinol phosphate => L-Histidinol. L-Histidinol phosphate + H2O <=> L-Histidinol + Orthophosphate (R03013, EC 3.1.3.15). Catalysed by histidinol-phosphatase: sce9228.
9) L-Histidinol => L-Histidinal. L-Histidinol + NAD+ <=> L-Histidinal + NADH + H+ (R03012, EC 1.1.1.23). Catalysed by histidinol dehydrogenase: hisD (sce2464).
10) L-Histidinal => L-Histidine. L-Histidinal + H2O + NAD+ <=> L-Histidine + NADH + H+ (R01163, EC 1.1.1.23). Catalysed by histidinol dehydrogenase: hisD.

Shikimate pathway, phosphoenolpyruvate + erythrose-4P => chorismate (module M00022, complete in this genome):
1) Phosphoenolpyruvate + D-Erythrose 4-phosphate => 2-Dehydro-3-deoxy-D-arabino-heptonate 7-phosphate. Phosphoenolpyruvate + D-Erythrose 4-phosphate + H2O <=> 2-Dehydro-3-deoxy-D-arabino-heptonate 7-phosphate + Orthophosphate (R01826, EC 2.5.1.54). Catalysed by 3-deoxy-7-phosphoheptulonate synthase: aroG (sce2496), sce3685.
2) 2-Dehydro-3-deoxy-D-arabino-heptonate 7-phosphate => 3-Dehydroquinate. 2-Dehydro-3-deoxy-D-arabino-heptonate 7-phosphate <=> 3-Dehydroquinate + Orthophosphate (R03083, EC 4.2.3.4). Catalysed by 3-dehydroquinate synthase: aroB1 (sce0872); shikimate kinase / 3-dehydroquinate synthase: aroB2 (sce4842).
3) 3-Dehydroquinate => 3-Dehydroshikimate. 3-Dehydroquinate <=> 3-Dehydroshikimate + H2O (R03084, EC 4.2.1.10). Catalysed by 3-dehydroquinate dehydratase II: sce3924.
4) 3-Dehydroshikimate => Shikimate. Shikimate + NADP+ <=> 3-Dehydroshikimate + NADPH + H+ (R02413, EC 1.1.1.25). Catalysed by shikimate dehydrogenase: aroE1 (sce1639), aroE2 (sce2226).
5) Shikimate => Shikimate 3-phosphate. ATP + Shikimate <=> ADP + Shikimate 3-phosphate (R02412, EC 2.7.1.71). Catalysed by shikimate kinase / 3-dehydroquinate synthase: aroB2.
6) Shikimate 3-phosphate => 5-O-(1-Carboxyvinyl)-3-phosphoshikimate. Phosphoenolpyruvate + Shikimate 3-phosphate <=> Orthophosphate + 5-O-(1-Carboxyvinyl)-3-phosphoshikimate (R03460, EC 2.5.1.19). Catalysed by 3-phosphoshikimate 1-carboxyvinyltransferase: aroA1 (sce3035), aroA2 (sce6876).
7) 5-O-(1-Carboxyvinyl)-3-phosphoshikimate => Chorismate. 5-O-(1-Carboxyvinyl)-3-phosphoshikimate <=> Chorismate + Orthophosphate (R01714, EC 4.2.3.5). Catalysed by chorismate synthase: aroC (sce4843).

Tryptophan biosynthesis, chorismate => tryptophan (module M00023, complete in this genome):
1) Chorismate => Anthranilate. Chorismate + Ammonia <=> Anthranilate + Pyruvate + H2O (R00985, EC 4.1.3.27). Catalysed by anthranilate synthase component I: sce0620; anthranilate synthase: trpE (sce5044). Alternatively: Chorismate + L-Glutamine <=> Anthranilate + Pyruvate + L-Glutamate (R00986, EC 4.1.3.27). Catalysed by anthranilate synthase component I: sce0620; anthranilate synthase: trpE.
2) Anthranilate => N-(5-Phospho-D-ribosyl)anthranilate. N-(5-Phospho-D-ribosyl)anthranilate + Diphosphate <=> Anthranilate + 5-Phospho-alpha-D-ribose 1-diphosphate (R01073, EC 2.4.2.18). Catalysed by anthranilate phosphoribosyltransferase: trpD (sce1100).
3) N-(5-Phospho-D-ribosyl)anthranilate <=> 1-(2-Carboxyphenylamino)-1-deoxy-D-ribulose 5-phosphate (R03509, EC 5.3.1.24). Catalysed by indole-3-glycerol phosphate synthase / phosphoribosylanthranilate isomerase: trpC (sce1101).
4) 1-(2-Carboxyphenylamino)-1-deoxy-D-ribulose 5-phosphate => Indoleglycerol phosphate. 1-(2-Carboxyphenylamino)-1-deoxy-D-ribulose 5-phosphate <=> Indoleglycerol phosphate + CO2 + H2O (R03508, EC 4.1.1.48). Catalysed by indole-3-glycerol phosphate synthase / phosphoribosylanthranilate isomerase: trpC.
5) Indoleglycerol phosphate => L-Tryptophan. L-Serine + Indoleglycerol phosphate <=> L-Tryptophan + D-Glyceraldehyde 3-phosphate + H2O (R02722, EC 4.2.1.20). Catalysed by tryptophan synthase alpha chain: trpA (sce1103); tryptophan synthase beta chain: trpB (sce1102).

Glycolysis, core module involving three-carbon compounds (module M00002, complete in this genome):
1) Glycerone phosphate <=> D-Glyceraldehyde 3-phosphate. D-Glyceraldehyde 3-phosphate <=> Glycerone phosphate (R01015, EC 5.3.1.1). Catalysed by triosephosphate isomerase (TIM): tpi (sce7348).
2) D-Glyceraldehyde 3-phosphate <=> 3-Phospho-D-glyceroyl phosphate. D-Glyceraldehyde 3-phosphate + Orthophosphate + NAD+ <=> 3-Phospho-D-glyceroyl phosphate + NADH + H+ (R01061, EC 1.2.1.12). Catalysed by glyceraldehyde 3-phosphate dehydrogenase (phosphorylating): gap (sce7350).
3) 3-Phospho-D-glyceroyl phosphate <=> 3-Phospho-D-glycerate. ATP + 3-Phospho-D-glycerate <=> ADP + 3-Phospho-D-glyceroyl phosphate (R01512, EC 2.7.2.3). Catalysed by phosphoglycerate kinase: pgk (sce7349).
4) 3-Phospho-D-glycerate <=> 2-Phospho-D-glycerate. 2-Phospho-D-glycerate <=> 3-Phospho-D-glycerate (R01518, EC 5.4.2.12). Catalysed by 2,3-bisphosphoglycerate-independent phosphoglycerate mutase: pgm1 (sce1044), pgm2 (sce4502).
5) 2-Phospho-D-glycerate <=> Phosphoenolpyruvate. 2-Phospho-D-glycerate <=> Phosphoenolpyruvate + H2O (R00658, EC 4.2.1.11). Catalysed by enolase 1/2/3: eno (sce7698).
6) Phosphoenolpyruvate => Pyruvate. ATP + Pyruvate <=> ADP + Phosphoenolpyruvate (R00200, EC 2.7.1.40). Catalysed by pyruvate kinase: pyk (sce4540), sce5197.

Threonine biosynthesis, aspartate => homoserine => threonine (module M00018, complete in this genome):
1) L-Aspartate => 4-Phospho-L-aspartate. Reaction R00480 (lysC1, lysC2, sce9261), as in step 1 of module M00016.
2) 4-Phospho-L-aspartate => L-Aspartate 4-semialdehyde. Reaction R02291 (asd), as in step 2 of module M00016.
3) L-Aspartate 4-semialdehyde => L-Homoserine. L-Homoserine + NAD+ <=> L-Aspartate 4-semialdehyde + NADH + H+ (R01773, EC 1.1.1.3). Catalysed by homoserine dehydrogenase: hom (sce4845). Alternatively: L-Homoserine + NADP+ <=> L-Aspartate 4-semialdehyde + NADPH + H+ (R01775, EC 1.1.1.3). Catalysed by homoserine dehydrogenase: hom.
4) L-Homoserine => O-Phospho-L-homoserine. ATP + L-Homoserine <=> ADP + O-Phospho-L-homoserine (R01771, EC 2.7.1.39). Catalysed by homoserine kinase type II: sce0389.
5) O-Phospho-L-homoserine => L-Threonine. O-Phospho-L-homoserine + H2O <=> L-Threonine + Orthophosphate (R01466, EC 4.2.3.1). Catalysed by threonine synthase: thrC (sce9206).

Ornithine biosynthesis, glutamate => ornithine (module M00028, complete in this genome):
1) L-Glutamate => N-Acetyl-L-glutamate. Acetyl-CoA + L-Glutamate <=> CoA + N-Acetyl-L-glutamate (R00259, EC 2.3.1.1). Catalysed by glutamate N-acetyltransferase / amino-acid N-acetyltransferase: argJ (sce2862); bifunctional N-acetylglutamate synthase/kinase: argB1 (sce0073).
2) N-Acetyl-L-glutamate => N-Acetyl-L-glutamate 5-phosphate. ATP + N-Acetyl-L-glutamate <=> ADP + N-Acetyl-L-glutamate 5-phosphate (R02649, EC 2.7.2.8). Catalysed by acetylglutamate kinase: argB2 (sce0342); bifunctional N-acetylglutamate synthase/kinase: argB1.
3) N-Acetyl-L-glutamate 5-phosphate => N-Acetyl-L-glutamate 5-semialdehyde. N-Acetyl-L-glutamate 5-semialdehyde + Orthophosphate + NADP+ <=> N-Acetyl-L-glutamate 5-phosphate + NADPH + H+ (R03443, EC 1.2.1.38). Catalysed by N-acetyl-gamma-glutamyl-phosphate reductase: argC (sce4967).
4) N-Acetyl-L-glutamate 5-semialdehyde => N-Acetylornithine. N-Acetylornithine + 2-Oxoglutarate <=> N-Acetyl-L-glutamate 5-semialdehyde + L-Glutamate (R02283, EC 2.6.1.11). Catalysed by acetylornithine/N-succinyldiaminopimelate aminotransferase: argD.
5) N-Acetylornithine => L-Ornithine. N-Acetylornithine + L-Glutamate <=> L-Ornithine + N-Acetyl-L-glutamate (R02282, EC 2.3.1.35). Catalysed by glutamate N-acetyltransferase / amino-acid N-acetyltransferase: argJ.

Pentose phosphate pathway, non-oxidative phase, fructose-6P => ribose-5P (module M00007, complete in this genome):
1) D-Fructose 6-phosphate + D-Glyceraldehyde 3-phosphate <=> D-Erythrose 4-phosphate + D-Xylulose 5-phosphate (R01067, EC 2.2.1.1). Catalysed by transketolase: tkt1 (sce3987), tkt2 (sce8467).
2) D-Erythrose 4-phosphate + D-Fructose 6-phosphate <=> Sedoheptulose 7-phosphate + D-Glyceraldehyde 3-phosphate. Sedoheptulose 7-phosphate + D-Glyceraldehyde 3-phosphate <=> D-Erythrose 4-phosphate + D-Fructose 6-phosphate (R08575, EC 2.2.1.2). Catalysed by transaldolase: tal2 (sce0029), tal1 (sce1460), sce3599.
3) Sedoheptulose 7-phosphate + D-Glyceraldehyde 3-phosphate <=> D-Ribose 5-phosphate + D-Xylulose 5-phosphate (R01641, EC 2.2.1.1). Catalysed by transketolase: tkt1, tkt2.
4) D-Xylulose 5-phosphate <=> D-Ribulose 5-phosphate. D-Ribulose 5-phosphate <=> D-Xylulose 5-phosphate (R01529, EC 5.1.3.1). Catalysed by ribulose-phosphate 3-epimerase: rpe (sce8189).
5) D-Ribulose 5-phosphate <=> D-Ribose 5-phosphate. D-Ribose 5-phosphate <=> D-Ribulose 5-phosphate (R01056, EC 5.3.1.6). Catalysed by ribose 5-phosphate isomerase A: rpiA (sce1758).

Citrate cycle, first carbon oxidation, oxaloacetate => 2-oxoglutarate (module M00010, complete in this genome):
1) Oxaloacetate + Acetyl-CoA => Citrate. Citrate + CoA <=> Acetyl-CoA + H2O + Oxaloacetate (R00351, EC 2.3.3.1). Catalysed by citrate synthase: sce1736, cis1 (sce1738), cis2 (sce8281).
2) Citrate => Isocitrate. Citrate <=> cis-Aconitate + H2O (R01325, EC 4.2.1.3). Catalysed by aconitate hydratase: aco (sce3926), acnA (sce8137). Then: Isocitrate <=> cis-Aconitate + H2O (R01900, EC 4.2.1.3). Catalysed by aconitate hydratase: aco, acnA. Alternatively: Citrate <=> Isocitrate (R01324, EC 4.2.1.3). Catalysed by aconitate hydratase: aco, acnA.
3) Isocitrate => 2-Oxoglutarate. Isocitrate + NADP+ <=> Oxalosuccinate + NADPH + H+ (R01899, EC 1.1.1.42). Catalysed by isocitrate dehydrogenase: icd2 (sce6818). Then: Oxalosuccinate <=> 2-Oxoglutarate + CO2 (R00268, EC 1.1.1.42). Catalysed by isocitrate dehydrogenase: icd2. Alternatively: Isocitrate + NADP+ <=> 2-Oxoglutarate + CO2 + NADPH + H+ (R00267, EC 1.1.1.42). Catalysed by isocitrate dehydrogenase: icd2. Alternatively: Isocitrate + NAD+ <=> 2-Oxoglutarate + CO2 + NADH + H+ (R00709, EC 1.1.1.41). Catalysed by isocitrate dehydrogenase (NAD+): icd1 (sce5773), leuB2 (sce6432).

Serine biosynthesis, glycerate-3P => serine (module M00020, complete in this genome):
1) 3-Phospho-D-glycerate <=> 3-Phosphonooxypyruvate. 3-Phospho-D-glycerate + NAD+ <=> 3-Phosphonooxypyruvate + NADH + H+ (R01513, EC 1.1.1.95). Catalysed by D-3-phosphoglycerate dehydrogenase / 2-oxoglutarate reductase: sce1526, serA1 (sce4153), serA2 (sce5802).
2) 3-Phosphonooxypyruvate <=> O-Phospho-L-serine. O-Phospho-L-serine + 2-Oxoglutarate <=> 3-Phosphonooxypyruvate + L-Glutamate (R04173, EC 2.6.1.52). Catalysed by phosphoserine aminotransferase: serC (sce4397).
3) O-Phospho-L-serine => L-Serine. O-Phospho-L-serine + H2O <=> L-Serine + Orthophosphate (R00582, EC 3.1.3.3). Catalysed by phosphoserine phosphatase: serB (sce0663).

Proline biosynthesis, glutamate => proline (module M00015, complete in this genome):
1) L-Glutamate => L-Glutamyl 5-phosphate. ATP + L-Glutamate <=> ADP + L-Glutamyl 5-phosphate (R00239, EC 2.7.2.11). Catalysed by glutamate 5-kinase: proB (sce8333).
2) L-Glutamyl 5-phosphate => L-Glutamate 5-semialdehyde. L-Glutamate 5-semialdehyde + Orthophosphate + NADP+ <=> L-Glutamyl 5-phosphate + NADPH + H+ (R03313, EC 1.2.1.41). Catalysed by glutamate-5-semialdehyde dehydrogenase: proA (sce3676).
3) L-Glutamate 5-semialdehyde => (S)-1-Pyrroline-5-carboxylate. L-Glutamate 5-semialdehyde <=> (S)-1-Pyrroline-5-carboxylate + H2O (R03314). Non-enzymatic.
4) (S)-1-Pyrroline-5-carboxylate => L-Proline. L-Proline + NADP+ <=> (S)-1-Pyrroline-5-carboxylate + NADPH + H+ (R01251, EC 1.5.1.2). Catalysed by pyrroline-5-carboxylate reductase: proC (sce5868).

Arginine biosynthesis, ornithine => arginine (module M00844, complete in this genome):
1) Carbamoyl phosphate + L-Ornithine => L-Citrulline. Carbamoyl phosphate + L-Ornithine <=> Orthophosphate + L-Citrulline (R01398, EC 2.1.3.3). Catalysed by ornithine carbamoyltransferase: argF2 (sce7158).
2) L-Citrulline + L-Aspartate => N-(L-Arginino)succinate. ATP + L-Citrulline + L-Aspartate <=> AMP + Diphosphate + N-(L-Arginino)succinate (R01954, EC 6.3.4.5). Catalysed by argininosuccinate synthase: argG (sce5046).
3) N-(L-Arginino)succinate => L-Arginine + Fumarate. N-(L-Arginino)succinate <=> Fumarate + L-Arginine (R01086, EC 4.3.2.1). Catalysed by argininosuccinate lyase: argH (sce1759).

Cysteine biosynthesis, serine => cysteine (module M00021, complete in this genome):
1) L-Serine => O-Acetyl-L-serine. L-Serine + Acetyl-CoA <=> O-Acetyl-L-serine + CoA (R00586, EC 2.3.1.30). Catalysed by serine O-acetyltransferase: srpH1 (sce3526), srpH2 (sce4640), sce5074, sce7326.
2) O-Acetyl-L-serine + Hydrogen sulfide => L-Cysteine. O-Acetyl-L-serine + Hydrogen sulfide <=> L-Cysteine + Acetate (R00897, EC 2.5.1.47). Catalysed by cysteine synthase: cysK2 (sce3525), cysK3 (sce4641), cysK4 (sce4786), cysK6 (sce5757), cysK7 (sce7375).

Cysteine biosynthesis, homocysteine + serine => cysteine (module M00338, complete in this genome):
1) L-Serine + L-Homocysteine => L-Cystathionine. L-Serine + L-Homocysteine <=> L-Cystathionine + H2O (R01290, EC 4.2.1.22). Catalysed by cystathionine beta-synthase: sce0438, cysB (sce8782).
2) L-Cystathionine => L-Cysteine. L-Cystathionine + H2O <=> L-Cysteine + Ammonia + 2-Oxobutanoate (R01001, EC 4.4.1.1). Catalysed by cystathionine gamma-lyase: metB1 (sce6169).

Methionine biosynthesis, aspartate => homoserine => methionine (module M00017, partly present):
1) L-Aspartate => 4-Phospho-L-aspartate. Reaction R00480 (lysC1, lysC2, sce9261), as in step 1 of module M00016.
2) 4-Phospho-L-aspartate => L-Aspartate 4-semialdehyde. Reaction R02291 (asd), as in step 2 of module M00016.
3) L-Aspartate 4-semialdehyde => L-Homoserine. Reaction R01773 (hom), as in step 3 of module M00018. Alternatively: Reaction R01775 (hom), as in step 3 of module M00018.
4) L-Homoserine => O-Succinyl-L-homoserine. Reaction R01777. No gene is listed for this step.
5) O-Succinyl-L-homoserine => L-Cystathionine. O-Succinyl-L-homoserine + L-Cysteine <=> L-Cystathionine + Succinate (R03260, EC 2.5.1.48). Catalysed by cystathionine gamma-synthase: metB2 (sce7598).
6) From the product of step 3: L-Homoserine => O-Phospho-L-homoserine. Reaction R01771 (sce0389), as in step 4 of module M00018.
7) O-Phospho-L-homoserine => L-Cystathionine. Reaction R13363. No gene is listed for this step.
8) L-Cystathionine => L-Homocysteine. Reaction R01286. No gene is listed for this step.
9) L-Homocysteine => L-Methionine. 5-Methyltetrahydrofolate + L-Homocysteine <=> Tetrahydrofolate + L-Methionine (R00946, EC 2.1.1.13). Catalysed by 5-methyltetrahydrofolate--homocysteine methyltransferase: metH1 (sce5871), metH2 (sce7733); methionine synthase / methylenetetrahydrofolate reductase (NADH): sce8634.

Isoleucine biosynthesis, pyruvate => 2-oxobutanoate (module M00535, partly present):
1) Pyruvate => (R)-2-Methylmalate. Reaction R07399. No gene is listed for this step.
2) (R)-2-Methylmalate => 2-Methylmaleate. (R)-2-Methylmalate <=> 2-Methylmaleate + H2O (R03896, EC 4.2.1.35). Catalysed by 3-isopropylmalate/(R)-2-methylmalate dehydratase large subunit: leuC1 (sce0086), leuC2 (sce8685); 3-isopropylmalate/(R)-2-methylmalate dehydratase small subunit: leuD (sce0085).
3) 2-Methylmaleate => D-erythro-3-Methylmalate. 2-Methylmaleate + H2O <=> D-erythro-3-Methylmalate (R03898, EC 4.2.1.35). Catalysed by 3-isopropylmalate/(R)-2-methylmalate dehydratase large subunit: leuC1, leuC2; 3-isopropylmalate/(R)-2-methylmalate dehydratase small subunit: leuD.
4) D-erythro-3-Methylmalate => 2-Oxobutanoate. 2-Oxobutanoate + CO2 + NADH + H+ <=> D-erythro-3-Methylmalate + NAD+ (R00994, EC 1.1.1.85). Catalysed by 3-isopropylmalate dehydrogenase: leuB1 (sce3735), leuB3 (sce8151).

Formaldehyde assimilation, ribulose monophosphate pathway (module M00345, partly present):
1) D-Ribulose 5-phosphate + Formaldehyde <=> D-arabino-Hex-3-ulose 6-phosphate. Reaction R05338. No gene is listed for this step.
2) D-arabino-Hex-3-ulose 6-phosphate <=> D-Fructose 6-phosphate. Reaction R05339. No gene is listed for this step.
3) D-Fructose 6-phosphate <=> D-Fructose 1,6-bisphosphate. ATP + D-Fructose 6-phosphate <=> ADP + D-Fructose 1,6-bisphosphate (R00756, EC 2.7.1.11). Catalysed by 6-phosphofructokinase 1: pfp (sce2257); ATP-dependent phosphofructokinase / diphosphate-dependent phosphofructokinase: pfk (sce5865).
4) D-Fructose 1,6-bisphosphate <=> D-Glyceraldehyde 3-phosphate. D-Fructose 1,6-bisphosphate <=> Glycerone phosphate + D-Glyceraldehyde 3-phosphate (R01068, EC 4.1.2.13). Catalysed by fructose-bisphosphate aldolase, class II: fba1 (sce1923); fructose-bisphosphate aldolase, class I: fba2 (sce2579).

Further reactions:
- N-Acetylornithine + Carbamoyl phosphate => N-Acetyl-L-citrulline. Carbamoyl phosphate + N-Acetylornithine <=> Orthophosphate + N-Acetyl-L-citrulline (R07245, EC 2.1.3.9). Catalysed by N-acetylornithine carbamoyltransferase: argF1 (sce0074).
- L-Methionine => S-Adenosyl-L-methionine. Orthophosphate + Diphosphate + S-Adenosyl-L-methionine <=> ATP + L-Methionine + H2O (R00177, EC 2.5.1.6). Catalysed by S-adenosylmethionine synthetase: metK (sce7312).
- Chorismate <=> Prephenate (R01715, EC 5.4.99.5). Catalysed by chorismate mutase / prephenate dehydratase: pheA1 (sce1746), pheA2 (sce7043), pheA3 (sce7831).
- Prephenate => Phenylpyruvate. Prephenate <=> Phenylpyruvate + H2O + CO2 (R01373, EC 4.2.1.51). Catalysed by chorismate mutase / prephenate dehydratase: pheA1, pheA2, pheA3.
- Phenylpyruvate => L-Phenylalanine. L-Phenylalanine + 2-Oxoglutarate <=> Phenylpyruvate + L-Glutamate (R00694, EC 2.6.1.1, 2.6.1.9). Catalysed by aspartate aminotransferase: aspB1 (sce4477); histidinol-phosphate aminotransferase: hisC1, hisC2, hisC3, hisC4.
- 3-(4-Hydroxyphenyl)pyruvate => L-Tyrosine. L-Tyrosine + 2-Oxoglutarate <=> 3-(4-Hydroxyphenyl)pyruvate + L-Glutamate (R00734, EC 2.6.1.1, 2.6.1.9). Catalysed by aspartate aminotransferase: aspB1; histidinol-phosphate aminotransferase: hisC1, hisC2, hisC3, hisC4.
- L-Arogenate => L-Phenylalanine. L-Arogenate <=> L-Phenylalanine + H2O + CO2 (R00691, EC 4.2.1.51). Catalysed by chorismate mutase / prephenate dehydratase: pheA1, pheA2, pheA3.
- D-Ribose 5-phosphate => 5-Phospho-alpha-D-ribose 1-diphosphate. ATP + D-Ribose 5-phosphate <=> AMP + 5-Phospho-alpha-D-ribose 1-diphosphate (R01049, EC 2.7.6.1). Catalysed by ribose-phosphate pyrophosphokinase: prsA1 (sce6540), prsA2 (sce6934).
- L-Aspartate 4-semialdehyde => L-2,4-Diaminobutanoate. L-Glutamate + L-Aspartate 4-semialdehyde <=> 2-Oxoglutarate + L-2,4-Diaminobutanoate (R06977, EC 2.6.1.76). Catalysed by diaminobutyrate-2-oxoglutarate transaminase: sce8254.
- 3-Methyl-2-oxobutanoic acid => alpha-Isopropylmalate. alpha-Isopropylmalate + CoA <=> Acetyl-CoA + 3-Methyl-2-oxobutanoic acid + H2O (R01213, EC 2.3.3.13). Catalysed by 2-isopropylmalate synthase: leuA1 (sce3733), sce3734, leuA2 (sce4883), sce8481.
- alpha-Isopropylmalate => (2R,3S)-3-Isopropylmalate. (2R,3S)-3-Isopropylmalate <=> alpha-Isopropylmalate (R10170, EC 4.2.1.33). Catalysed by 3-isopropylmalate/(R)-2-methylmalate dehydratase large subunit: leuC1, leuC2; 3-isopropylmalate/(R)-2-methylmalate dehydratase small subunit: leuD.
- (2R,3S)-3-Isopropylmalate => 4-Methyl-2-oxopentanoate. (2R,3S)-3-Isopropylmalate + NAD+ <=> 4-Methyl-2-oxopentanoate + CO2 + NADH + H+ (R10052, EC 1.1.1.85). Catalysed by 3-isopropylmalate dehydrogenase: leuB1, leuB3.
- L-Aspartate <=> Oxaloacetate. L-Aspartate + 2-Oxoglutarate <=> Oxaloacetate + L-Glutamate (R00355, EC 2.6.1.1). Catalysed by aspartate aminotransferase: aspB1.
- L-Aspartate => L-Asparagine. ATP + L-Aspartate + L-Glutamine + H2O <=> AMP + Diphosphate + L-Asparagine + L-Glutamate (R00578, EC 6.3.5.4). Catalysed by asparagine synthase (glutamine-hydrolysing): sce2064, asnB1 (sce3187), asnB2 (sce3826), asnH (sce4939), asnB3 (sce8804).
- L-Glutamate => L-Glutamine. ATP + L-Glutamate + Ammonia <=> ADP + Orthophosphate + L-Glutamine (R00253, EC 6.3.1.2). Catalysed by glutamine synthetase: glnA1 (sce3953), glnA2 (sce7210).
- L-Glutamine => L-Glutamate. 2 L-Glutamate + NADP+ <=> L-Glutamine + 2-Oxoglutarate + NADPH + H+ (R00114, EC 1.4.1.13). Catalysed by glutamate synthase (NADPH) large chain: gltB1 (sce5060); glutamate synthase (NADPH) small chain: gltD (sce5061), gltB2 (sce6398).
- L-Threonine <=> Glycine. L-Threonine <=> Glycine + Acetaldehyde (R00751, EC 4.1.2.48). Catalysed by threonine aldolase: ltaA (sce2044), sce8223.
- Glycine <=> L-Serine. 5,10-Methylenetetrahydrofolate + Glycine + H2O <=> Tetrahydrofolate + L-Serine (R00945, EC 2.1.2.1). Catalysed by glycine hydroxymethyltransferase: glyA (sce6587).
- L-Serine => Pyruvate. L-Serine <=> Pyruvate + Ammonia (R00220, EC 4.3.1.17). Catalysed by L-serine dehydratase: sdaA (sce1868).
- (S)-1-Pyrroline-5-carboxylate => L-Proline. L-Proline + NAD+ <=> (S)-1-Pyrroline-5-carboxylate + NADH + H+ (R01248, EC 1.5.1.2). Catalysed by pyrroline-5-carboxylate reductase: proC.
- O-Phospho-L-serine => L-Cysteine. O-Phospho-L-serine + Hydrogen sulfide <=> L-Cysteine + Orthophosphate (R07274, EC 2.5.1.47). Catalysed by cysteine synthase: cysK2, cysK3, cysK4, cysK6, cysK7.
- L-Phenylalanine => L-Tyrosine. Tetrahydrobiopterin + L-Phenylalanine + Oxygen <=> Dihydrobiopterin + L-Tyrosine + H2O (R01795, EC 1.14.16.1). Catalysed by phenylalanine-4-hydroxylase: phhA (sce5266).
- O-Acetyl-L-serine => S-Sulfo-L-cysteine. O-Acetyl-L-serine + Thiosulfate <=> S-Sulfo-L-cysteine + Acetate (R03132, EC 2.5.1.144). Catalysed by S-sulfo-L-cysteine synthase (O-acetyl-L-serine-dependent): cysK5 (sce5753).
- L-Histidinol => L-Histidine. L-Histidinol + 2 NAD+ + H2O <=> L-Histidine + 2 NADH + 2 H+ (R01158, EC 1.1.1.23). Catalysed by histidinol dehydrogenase: hisD.
- L-Leucine <=> 4-Methyl-2-oxopentanoate. L-Leucine + 2-Oxoglutarate <=> 4-Methyl-2-oxopentanoate + L-Glutamate (R01090, EC 2.6.1.42). Catalysed by branched-chain amino acid aminotransferase: ilvE1, ilvE2, ilvE3.

Modules complete in this genome:
- Valine/isoleucine biosynthesis, pyruvate => valine / 2-oxobutanoate => isoleucine (M00019)
- Serine biosynthesis, glycerate-3P => serine (M00020)
- Cysteine biosynthesis, serine => cysteine (M00021)
- Shikimate pathway, phosphoenolpyruvate + erythrose-4P => chorismate (M00022)
- Tryptophan biosynthesis, chorismate => tryptophan (M00023)
- Histidine biosynthesis, PRPP => histidine (M00026)
- Ornithine biosynthesis, glutamate => ornithine (M00028)
- Cysteine biosynthesis, homocysteine + serine => cysteine (M00338)
- Citrate cycle, first carbon oxidation, oxaloacetate => 2-oxoglutarate (M00010)
- Glycolysis, core module involving three-carbon compounds (M00002)
- PRPP biosynthesis, ribose-5P => PRPP (M00005)
- Pentose phosphate pathway, non-oxidative phase, fructose-6P => ribose-5P (M00007)
- Proline biosynthesis, glutamate => proline (M00015)
- Lysine biosynthesis, succinyl-DAP pathway, aspartate => lysine (M00016)
- Threonine biosynthesis, aspartate => homoserine => threonine (M00018)
- Leucine biosynthesis, 2-oxoisovalerate => 2-oxoisocaproate (M00432)
- Arginine biosynthesis, ornithine => arginine (M00844)
